Alanine, aspartate and glutamate metabolism in an organism or community that the file does not name
Subsystem of model_delbrueckii (saranicolesousa/S4WC), a genome-scale metabolic model of an organism or community that the file does not name. It holds 21 reactions and 17 genes.
The model file names no subsystems; reactions are grouped by the subsystem or pathway that their identifiers have in BiGG, VMH, KEGG or MetaCyc, so a group may be only a fragment of its pathway.

1. L-Alanine:glyoxylate aminotransferase (2.6.1.44) (UF01222_C)
   L-alanine zwitterion + glyoxylate => glycine zwitterion + pyruvate  (cytosol)
   Genes: CCE90951

2. D-Aspartate:oxygen oxidoreductase (deaminating) (1.4.3.1|1.4.3.15) (UF00739_X)
   D-aspartate zwitterion + H2O + dioxygen => ammonium + hydrogen peroxide + oxaloacetate(2-)  (peroxisome)
   Genes: CCE91850

3. L-Aspartate:2-oxoglutarate aminotransferase (2.6.1.1) (UF01196_X)
   L-glutamate + oxaloacetate(2-) <=> 2-oxoglutarate + L-aspartate  (peroxisome)
   Genes: CCE89583 or CCE89526

4. succinate-semialdehyde:NADP+ oxidoreductase (1.2.1.16|1.2.1.79) (UF00473_C)
   H2O + NADP(3-) + succinicate semialdehyde(1-) => 2 H+ + NADPH(4-) + succinate(2-)  (cytosol)
   Genes: CCE92007 or CCE90571

5. L-glutamate:NADP+ oxidoreductase (deaminating) (1.4.1.3|1.4.1.4|1.4.1.13) (UF00736_C)
   2-oxoglutarate + H+ + NADPH(4-) + ammonium => L-glutamate + H2O + NADP(3-)  (cytosol)
   Genes: CCE94056 or CCE91021

6. L-glutamate:NAD+ oxidoreductase (deaminating) (1.4.1.2|1.4.1.3) (UF00730_C)
   L-glutamate + H2O + NAD(1-) => 2-oxoglutarate + H+ + NADH(2-) + ammonium  (cytosol)
   Genes: CCE89441

7. L-glutamate:NAD+ oxidoreductase (transaminating) (1.4.1.14) (UF00726_C)
   2-oxoglutarate + L-glutamine zwitterion + H+ + NADH(2-) => 2 L-glutamate + NAD(1-)  (cytosol)
   Genes: CCE91076

8. L-Aspartate:2-oxoglutarate aminotransferase (2.6.1.1) (UF01196_C)
   L-glutamate + oxaloacetate(2-) <=> 2-oxoglutarate + L-aspartate  (cytosol)
   Genes: CCE89583 or CCE89526

9. 4-aminobutanoate:2-oxoglutarate aminotransferase (2.6.1.19) (UF01208_C)
   4-aminobutanoate + 2-oxoglutarate + H+ => L-glutamate + succinicate semialdehyde(1-)  (cytosol)
   Genes: CCE89583 or CCE89526

10. L-glutamate 1-carboxy-lyase (4-aminobutanoate-forming) (4.1.1.15) (UF01881_C)
   L-glutamate => 4-aminobutanoate + CO2  (cytosol)
   Genes: CCE90225

11. L-Glutamate:ammonia ligase (ADP-forming) (6.3.1.2) (UF02356_C)
   ATP(4-) + L-glutamate + ammonium => ADP(3-) + L-glutamine zwitterion + H+ + phosphate  (cytosol)
   Genes: CCE91202

12. (1.4.1.13|1.4.7.1|3.5.1.2|3.5.1.38|4.3.3.6|6.3.4.2|6.3.5.2|6.3.5.4|6.3.5.5) (UF00725_C), EC 1.4.1.14, 4.3.2.10, 6.3.5.13
   L-glutamine zwitterion + H2O => L-glutamate + ammonium  (cytosol)
   Genes: CCE91076

13. L-glutamine:D-fructose-6-phosphate isomerase (deaminating) (2.6.1.16) (UF01204_C)
   beta-D-fructofuranose 6-phosphate(2-) + L-glutamine zwitterion => alpha-D-glucosamine 6-phosphate + L-glutamate  (cytosol)
   Genes: CCE89583 or CCE89526

14. L-aspartate:L-glutamine amido-ligase (AMP-forming) (6.3.5.4) (UF02385_C)
   L-aspartate + ATP(4-) + L-glutamine zwitterion + H2O => AMP(2-) + L-asparagine zwitterion + L-glutamate + H+ + diphosphate(3-)  (cytosol)
   Genes: CCE92136

15. L-asparagine amidohydrolase (3.5.1.1|3.5.1.38|3.5.5.4) (UF01754_C)
   L-asparagine zwitterion + H2O => L-aspartate + ammonium  (cytosol)
   Genes: CCE92514

16. L-Citrulline:L-aspartate ligase (AMP-forming) (6.3.4.5) (UF02380_C)
   L-aspartate + ATP(4-) + L-citrulline zwitterion => AMP(2-) + (N(omega)-L-arginino)succinate(1-) + H+ + diphosphate(3-)  (cytosol)
   Genes: CCE92037

17. 2-(Nomega-L-arginino)succinate arginine-lyase (fumarate-forming) (4.3.2.1) (UF02136_C)
   (N(omega)-L-arginino)succinate(1-) <=> L-argininium + fumarate(2-)  (cytosol)
   Genes: CCE91806

18. succinate-semialdehyde:NADP+ oxidoreductase (1.2.1.16|1.2.1.79) (UF00473_M)
   H2O + NADP(3-) + succinicate semialdehyde(1-) => 2 H+ + NADPH(4-) + succinate(2-)  (mitochondrion)
   Genes: CCE92007 or CCE90571

19. L-Aspartate:2-oxoglutarate aminotransferase (2.6.1.1) (UF01196_M)
   L-glutamate + oxaloacetate(2-) <=> 2-oxoglutarate + L-aspartate  (mitochondrion)
   Genes: CCE89583 or CCE89526

20. 4-aminobutanoate:2-oxoglutarate aminotransferase (2.6.1.19) (UF01208_M)
   4-aminobutanoate + 2-oxoglutarate + H+ => L-glutamate + succinicate semialdehyde(1-)  (mitochondrion)
   Genes: CCE89583 or CCE89526

21. L-Alanine:2-oxoglutarate aminotransferase (2.6.1.2) (UF01209_M)
   L-glutamate + pyruvate => 2-oxoglutarate + L-alanine zwitterion  (mitochondrion)
   Genes: CCE93201

Genes: CCE92007, CCE90571, CCE91076, CCE89441, CCE94056, CCE91021, CCE89583, CCE89526, CCE93201, CCE90951, CCE92514, CCE90225, CCE91806, CCE91202, CCE92037, CCE92136, CCE91850